AGORA2 Bacteroides finegoldii DSM 17565: Nucleotide salvage pathway
Organism: Bacteroides finegoldii DSM 17565
4 reactions and 3 genes.

1. Adenine Phosphoribosyltransferase, EC 2.4.2.7, 2.4.2.8
   Adenine + 5-Phospho-alpha-D-ribose 1-diphosphate → AMP + Diphosphate  (cytosol)
   Genes: 483215.6.peg.3498

2. Guanine Phosphoribosyltransferase, EC 2.4.2.22, 2.4.2.7, 2.4.2.8
   Guanine + 5-Phospho-alpha-D-ribose 1-diphosphate → GMP + Diphosphate  (cytosol)
   Genes: 483215.6.peg.3953

3. Hypoxanthine Phosphoribosyltransferase (Hypoxanthine), EC 2.4.2.8
   Hypoxanthine + 5-Phospho-alpha-D-ribose 1-diphosphate → IMP + Diphosphate  (cytosol)
   Genes: 483215.6.peg.3953

4. uracil phosphoribosyltransferase, EC 2.4.2.9
   5-Phospho-alpha-D-ribose 1-diphosphate + uracil → Diphosphate + UMP  (cytosol)
   Genes: 483215.6.peg.162

Genes: 483215.6.peg.3498, 483215.6.peg.3953, 483215.6.peg.162